AGORA2 Enterococcus faecium 9830091 5: Pyruvate metabolism
Organism: Enterococcus faecium 9830091 5
18 reactions and 19 genes.

1. acetaldehyde dehydrogenase (acetylating) (ACALD), EC 1.2.1.10
   Acetaldehyde + CoA + NAD+ <=> Acetyl-CoA + H+ + NADH  (cytosol)
   Genes: SGG_RS04340

2. Acetyl-CoA:carbon-dioxide ligase (ADP-forming) (ACCOACL), EC 6.4.1.2
   Acetyl-CoA + Carboxybiotin-carboxyl-carrier protein => Holocarboxylase (biotin covalent bound to Lys residue of apoC) + Malonyl-CoA  (cytosol)
   Genes: SGG_RS11360 and SGG_RS11365

3. Pyruvate-flavodoxin oxidoreductase (EC 1.2.7.-) (POR4), EC 1.2.7.1
   Acetyl-CoA + CO2 + Reduced ferredoxin <=> CoA + Oxidized ferredoxin + H+ + Pyruvate  (cytosol)
   Genes: SGG_RS07350

4. D-Lactate Dehydrogenase (LDH_D), EC 1.1.1.28
   D-lactate + NAD+ <=> H+ + NADH + Pyruvate  (cytosol)
   Genes: SGG_RS15785 or SGG_RS09515

5. pyruvate formate lyase (PFL), EC 2.3.1.54
   CoA + Pyruvate => Acetyl-CoA + Formate  (cytosol)
   Genes: SGG_RS09665 or SGG_RS09660

6. phosphotransacetylase (PTAr), EC 2.3.1.8
   Acetyl-CoA + phosphate <=> Acetyl phosphate + CoA  (cytosol)
   Genes: SGG_RS14415

7. acetate kinase (ACKr), EC 2.7.2.1
   Acetate + ATP <=> Acetyl phosphate + ADP  (cytosol)
   Genes: SGG_RS11725

8. pyruvate oxidase (PYROX), EC 1.2.3.3
   H+ + O2 + phosphate + Pyruvate => Acetyl phosphate + CO2 + Hydrogen peroxide  (cytosol)
   Genes: SGG_RS03515

9. alcohol dehydrogenase (glycerol) (ALCD19), EC 1.1.1.1
   D-Glyceraldehyde + H+ + NADH <=> Glycerol + NAD+  (cytosol)
   Genes: SGG_RS04340

10. Dihydroxyacetone phosphotransferase (DHAPT), EC 2.7.1.121
   glycerone + Phosphoenolpyruvate => Dihydroxyacetone phosphate + Pyruvate  (cytosol)
   Genes: SGG_RS05085 or SGG_RS05085 or SGG_RS05095 or SGG_RS05090

11. Methylglyoxal Synthase (MGSA), EC 4.2.3.3
   Dihydroxyacetone phosphate => methylglyoxal + phosphate  (cytosol)
   Genes: SGG_RS12705

12. Lactoylglutathione Lyase (LGTHL), EC 4.4.1.5
   Reduced glutathione + methylglyoxal => (R)-S-lactoylglutathionate(1-)  (cytosol)
   Genes: SGG_RS14030

13. Hydroxyacylglutathione Hydrolase (GLYOX), EC 3.1.2.6
   H2O + (R)-S-lactoylglutathionate(1-) => Reduced glutathione + H+ + D-lactate  (cytosol)
   Genes: SGG_RS09155

14. D-Lactate dehydrogenase irreversible (D_LACD), EC 1.1.2.4, 1.1.2.5
   2 Ferricytochrome c + D-lactate => 2 Ferrocytochrome C + 2 H+ + Pyruvate  (cytosol)
   Genes: SGG_RS09515 or SGG_RS15785

15. D-lactate dehydrogenase (LDH_D2), EC 1.1.2.4
   D-lactate + Ubiquinone-8 => Pyruvate + Ubiquinol-8  (cytosol)
   Genes: SGG_RS15785 or SGG_RS09515

16. L-Lactate dehydrogenase, irreversible (L_LACD)
   2 Ferricytochrome c + L-lactate => 2 Ferrocytochrome C + 2 H+ + Pyruvate  (cytosol)
   Genes: SGG_RS08565 or SGG_RS06115

17. L-Lactate dehydrogenase (ubiquinone) (L_LACD2), EC 1.1.2.3
   L-lactate + Ubiquinone-8 => Pyruvate + Ubiquinol-8  (cytosol)
   Genes: SGG_RS06115 or SGG_RS08565

18. L-Lactate dehydrogenase (menaquinone) (L_LACD3), EC 1.1.2.3
   L-lactate + Menaquinone 8 => Menaquinol 8 + Pyruvate  (cytosol)
   Genes: SGG_RS06115 or SGG_RS08565